One subsystem of Stanieria-Cyanosphaera (paromita98/RECONSTRUCTION-OF-GENOME-SCALE-METABOLIC-MODEL), a genome-scale metabolic model of Stanieria cyanosphaera: 4 reactions.

1. 3alpha-Hydroxy-5beta-cholanate:NAD+ oxidoreductase, EC 1.1.1.52
   NAD + Lithocholate <=> H+ + NADH + 3-Oxo-5beta-cholanate  (cytosol)

2. 3,7,12-trioxo-5beta-cholanate dehydrogenase, EC 1.1.1.52
   NAD + Cholate <=> H+ + NADH + (5beta,7alpha,12alpha)-7,12-dihydroxy-3-oxocholan-24-oate  (cytosol)

3. 3alpha-hydroxycholanate dehydrogenase (NAD+) utilizing DCA, EC 1.1.1.52
   NAD + Deoxycholate <=> H+ + NADH + (5beta,12alpha)-12-hydroxy-3-oxocholan-24-oate  (cytosol)

4. 3-alpha hydroxysteroid dehydrogenase, NAD+ dependent, EC 1.1.1.52
   NAD [cytosol] + Cholate [extracellular space] <=> H+ [cytosol] + NADH [cytosol] + (5beta,7alpha,12alpha)-7,12-dihydroxy-3-oxocholan-24-oate [extracellular space]

Subsystem: BAI-PWY